Pathway: Metabolic pathways - Pasteurella multocida subsp. multocida 3480 (part 6 of 6)
KEGG pathway pul01100
Organism: Pasteurella multocida subsp. multocida 3480 (Prokaryotes > Bacteria > other Gammaproteobacteria > Pasteurella)
The steps and any description are KEGG's general ones. This genome's genes are matched to them by orthology.

Further reactions:
- Trimethylamine <=> Trimethylamine N-oxide. Trimethylamine + 2 Ferricytochrome c + H2O <=> Trimethylamine N-oxide + 2 Ferrocytochrome c + 2 H+ (R02560, EC 1.7.2.3). Catalysed by trimethylamine-N-oxide reductase (cytochrome c): NT08PM_1602; trimethylamine-N-oxide reductase (cytochrome c): NT08PM_0768.
- Molybdoenzyme molybdenum cofactor <=> Guanylyl molybdenum cofactor. Molybdoenzyme molybdenum cofactor + GTP <=> Guanylyl molybdenum cofactor + Diphosphate (R11581, EC 2.7.7.77). Catalysed by molybdenum cofactor guanylyltransferase: NT08PM_1596.
- Propanoate <=> Propanoyl-CoA. ATP + Propanoate + CoA <=> AMP + Diphosphate + Propanoyl-CoA (R00925, EC 6.2.1.1). Catalysed by acetyl-CoA synthetase: NT08PM_0577.
- Propanoate <=> Propanoyl phosphate. ATP + Propanoate <=> ADP + Propanoyl phosphate (R01353, EC 2.7.2.1). Catalysed by acetate kinase: NT08PM_0568.
- D-Tagatose 6-phosphate <=> D-Tagatose 1,6-bisphosphate. D-Tagatose 6-phosphate + ATP <=> D-Tagatose 1,6-bisphosphate + ADP (R03236, EC 2.7.1.11). Catalysed by 6-phosphofructokinase 1: NT08PM_1272.
- D-Tagatose 6-phosphate <=> D-Tagatose 1,6-bisphosphate. CTP + D-Tagatose 6-phosphate <=> CDP + D-Tagatose 1,6-bisphosphate (R03237, EC 2.7.1.11). Catalysed by 6-phosphofructokinase 1: NT08PM_1272.
- D-Tagatose 6-phosphate <=> D-Tagatose 1,6-bisphosphate. UTP + D-Tagatose 6-phosphate <=> UDP + D-Tagatose 1,6-bisphosphate (R03238, EC 2.7.1.11). Catalysed by 6-phosphofructokinase 1: NT08PM_1272.
- D-Tagatose 6-phosphate <=> D-Tagatose 1,6-bisphosphate. ITP + D-Tagatose 6-phosphate <=> IDP + D-Tagatose 1,6-bisphosphate (R03239, EC 2.7.1.11). Catalysed by 6-phosphofructokinase 1: NT08PM_1272.
- myo-Inositol 4-phosphate <=> myo-Inositol. myo-Inositol 4-phosphate + H2O <=> myo-Inositol + Orthophosphate (R01186, EC 3.1.3.25). Catalysed by myo-inositol-1(or 4)-monophosphatase: NT08PM_1004.
- Glycerone <=> Glycerone phosphate. Phosphoenolpyruvate + Glycerone <=> Pyruvate + Glycerone phosphate (R01012, EC 2.7.1.121). Catalysed by phosphoenolpyruvate---glycerone phosphotransferase subunit DhaK: NT08PM_1982; phosphoenolpyruvate---glycerone phosphotransferase subunit DhaL: NT08PM_1981.
- Carboxyspermidine <=> Spermidine. Carboxyspermidine <=> Spermidine + CO2 (R09081, EC 4.1.1.96). Catalysed by carboxynorspermidine decarboxylase: NT08PM_0945.
- 5-Hydroxy-N-formylkynurenine <=> 5-Hydroxykynurenine. 5-Hydroxy-N-formylkynurenine + H2O <=> 5-Hydroxykynurenine + Formate (R04911, EC 3.5.1.9). Catalysed by arylformamidase: NT08PM_1655, NT08PM_1974.
- 3,4-Dihydroxymandelaldehyde <=> 3,4-Dihydroxyphenylethyleneglycol. 3,4-Dihydroxyphenylethyleneglycol + NAD+ <=> 3,4-Dihydroxymandelaldehyde + NADH + H+ (R04880, EC 1.1.1.1). Catalysed by acetaldehyde dehydrogenase / alcohol dehydrogenase: NT08PM_1773.
- Creatinine <=> N-Methylhydantoin. Creatinine + H2O <=> N-Methylhydantoin + Ammonia (R02922, EC 3.5.4.21). Catalysed by cytosine/creatinine deaminase: NT08PM_0735.
- L-Glutamate 5-semialdehyde <=> L-Glutamate. L-Glutamate 5-semialdehyde + NAD+ + H2O <=> L-Glutamate + NADH + H+ (R00245, EC 1.2.1.88). Catalysed by RHH-type transcriptional regulator, proline utilization regulon repressor / proline dehydrogenase / delta 1-pyrroline-5-carboxylate dehydrogenase: NT08PM_0710.
- 3'-Phosphoadenylyl sulfate <=> Adenylyl sulfate. 3'-Phosphoadenylyl sulfate + H2O <=> Adenylyl sulfate + Orthophosphate (R00508, EC 3.1.3.7). Catalysed by 3'(2'), 5'-bisphosphate nucleotidase: NT08PM_1875.
- Raffinose <=> Melibiose. Raffinose + H2O <=> Melibiose + D-Fructose (R02410, EC 3.2.1.26). Catalysed by beta-fructofuranosidase: NT08PM_1546.
- Stachyose <=> D-Gal alpha 1->6D-Gal alpha 1->6D-Glucose. Stachyose + H2O <=> D-Gal alpha 1->6D-Gal alpha 1->6D-Glucose + D-Fructose (R03635, EC 3.2.1.26). Catalysed by beta-fructofuranosidase: NT08PM_1546.
- sn-Glycerol 3-phosphate <=> Glycerone phosphate. sn-Glycerol 3-phosphate + NAD+ <=> Glycerone phosphate + NADH + H+ (R00842, EC 1.1.1.94). Catalysed by glycerol-3-phosphate dehydrogenase (NAD(P)+): NT08PM_1745.
- sn-Glycerol 3-phosphate <=> Glycerone phosphate. sn-Glycerol 3-phosphate + NADP+ <=> Glycerone phosphate + NADPH + H+ (R00844, EC 1.1.1.94). Catalysed by glycerol-3-phosphate dehydrogenase (NAD(P)+): NT08PM_1745.
- sn-Glycerol 3-phosphate <=> Glycerol. ATP + Glycerol <=> ADP + sn-Glycerol 3-phosphate (R00847, EC 2.7.1.30). Catalysed by glycerol kinase: NT08PM_1760.
- sn-Glycerol 3-phosphate <=> Glycerone phosphate. sn-Glycerol 3-phosphate + FAD <=> Glycerone phosphate + FADH2 (R00848, EC 1.1.5.3). Catalysed by glycerol-3-phosphate dehydrogenase: NT08PM_1756; glycerol-3-phosphate dehydrogenase subunit B: NT08PM_1755; glycerol-3-phosphate dehydrogenase subunit C: NT08PM_1754.
- sn-Glycerol 3-phosphate <=> 1-Acyl-sn-glycerol 3-phosphate. Acyl phosphate + sn-Glycerol 3-phosphate <=> 1-Acyl-sn-glycerol 3-phosphate + Orthophosphate (R12241, EC 2.3.1.275). Catalysed by acyl phosphate:glycerol-3-phosphate acyltransferase: NT08PM_2033.
- 1-Organyl-2-lyso-sn-glycero-3-phosphocholine <=> 1-Radyl-2-acyl-sn-glycero-3-phosphocholine. 1-Radyl-2-acyl-sn-glycero-3-phosphocholine + H2O <=> 1-Organyl-2-lyso-sn-glycero-3-phosphocholine + Carboxylate (R07387, EC 3.1.1.4). Catalysed by phospholipase A1/A2: NT08PM_1740.
- 1,2-Diacyl-sn-glycerol <=> Phosphatidate. ATP + 1,2-Diacyl-sn-glycerol <=> ADP + Phosphatidate (R02240, EC 2.7.1.107). Catalysed by diacylglycerol kinase (ATP): NT08PM_1531.
- N-Acetyl-D-glucosamine 6-phosphate <=> D-Glucosamine 6-phosphate. N-Acetyl-D-glucosamine 6-phosphate + H2O <=> D-Glucosamine 6-phosphate + Acetate (R02059, EC 3.5.1.25). Catalysed by N-acetylglucosamine-6-phosphate deacetylase: NT08PM_0384.
- N-Acetyl-D-glucosamine 6-phosphate <=> N-Acetyl-D-mannosamine 6-phosphate (R02087, EC 5.1.3.9). Catalysed by N-acylglucosamine-6-phosphate 2-epimerase: NT08PM_2048.
- N-Acetyl-D-glucosamine 6-phosphate <=> N-Acetylmuramic acid 6-phosphate. (R)-Lactate + N-Acetyl-D-glucosamine 6-phosphate <=> N-Acetylmuramic acid 6-phosphate + H2O (R08555, EC 4.2.1.126). Catalysed by N-acetylmuramic acid 6-phosphate etherase: NT08PM_1911.
- CDP-diacylglycerol <=> Phosphatidylglycerophosphate. CDP-diacylglycerol + sn-Glycerol 3-phosphate <=> CMP + Phosphatidylglycerophosphate (R01801, EC 2.7.8.5). Catalysed by CDP-diacylglycerol---glycerol-3-phosphate 3-phosphatidyltransferase: NT08PM_0402.
- Phosphatidylglycerophosphate <=> Phosphatidylglycerol. Phosphatidylglycerophosphate + H2O <=> Phosphatidylglycerol + Orthophosphate (R02029, EC 3.1.3.27). Catalysed by phosphatidylglycerophosphatase A: NT08PM_0543; phosphatidylglycerophosphatase B: NT08PM_0598.
- Cardiolipin <=> Phosphatidylglycerol. Phosphatidylglycerol + Phosphatidylethanolamine <=> Cardiolipin + Ethanolamine (R11062, EC 2.7.8.-). Catalysed by cardiolipin synthase C: NT08PM_1922.
- D-Glucose 6-phosphate <=> D-Fructose 6-phosphate (R00771, EC 5.3.1.9). Catalysed by glucose-6-phosphate isomerase: NT08PM_0898.
- Cys-Gly <=> Glycine + L-Cysteine. Cys-Gly + H2O <=> L-Cysteine + Glycine (R00899, EC 3.4.11.1, 3.4.11.2, 3.4.11.23, 3.4.13.-). Catalysed by leucyl aminopeptidase: NT08PM_1137; aminopeptidase N: NT08PM_0680; dipeptidase D: NT08PM_1661; PepB aminopeptidase: NT08PM_0197.
- Glutathione <=> R-S-Glutathione. RX + Glutathione <=> Halide + R-S-Glutathione (R03522, EC 2.5.1.18). Catalysed by glutathione S-transferase: NT08PM_0120, NT08PM_1878.
- R-S-Cysteinylglycine <=> S-Substituted L-cysteine. R-S-Cysteinylglycine + H2O <=> S-Substituted L-cysteine + Glycine (R04951, EC 3.4.11.1, 3.4.11.2, 3.4.11.23, 3.4.13.-). Catalysed by leucyl aminopeptidase: NT08PM_1137; aminopeptidase N: NT08PM_0680; dipeptidase D: NT08PM_1661; PepB aminopeptidase: NT08PM_0197.
- Glutathione disulfide <=> Glutathione. 2 Glutathione + NADP+ <=> Glutathione disulfide + NADPH + H+ (R00115, EC 1.8.1.7). Catalysed by glutathione reductase (NADPH): NT08PM_2231.
- Glutathione disulfide <=> Glutathione. 2 Glutathione + ROOH <=> Glutathione disulfide + H2O + ROH (R12578, EC 1.11.1.27). Catalysed by glutathione-dependent peroxiredoxin: NT08PM_2110.
- Tetrathionate <=> Thiosulfate. Tetrathionate + 2 e- <=> 2 Thiosulfate (R10150). Catalysed by tetrathionate reductase subunit A: NT08PM_0550; tetrathionate reductase subunit B: NT08PM_0548; tetrathionate reductase subunit C: NT08PM_0549.
- 4-Hydroxy-2-oxoglutarate <=> Glyoxylate. 4-Hydroxy-2-oxoglutarate <=> Pyruvate + Glyoxylate (R00470, EC 4.1.3.42). Catalysed by 2-dehydro-3-deoxyphosphogluconate aldolase / (4S)-4-hydroxy-2-oxoglutarate aldolase: NT08PM_0301, NT08PM_1672.
- L-Asparagine <=> L-Aspartate. ATP + L-Aspartate + Ammonia <=> AMP + Diphosphate + L-Asparagine (R00483, EC 6.3.1.1). Catalysed by aspartate--ammonia ligase: NT08PM_1908.
- ITP <=> IMP. ITP + H2O <=> IMP + Diphosphate (R00720, EC 3.6.1.66). Catalysed by XTP/dITP diphosphohydrolase: NT08PM_2001; nucleoside triphosphate diphosphatase: NT08PM_2180.
- ITP <=> IDP. ATP + IDP <=> ADP + ITP (R00722, EC 2.7.4.6). Catalysed by nucleoside-diphosphate kinase: NT08PM_0198.
- Ethanol <=> Acetaldehyde. Ethanol + NAD+ <=> Acetaldehyde + NADH + H+ (R00754, EC 1.1.1.1). Catalysed by acetaldehyde dehydrogenase / alcohol dehydrogenase: NT08PM_1773.
- D-Ribose <=> D-Ribose 5-phosphate. ATP + D-Ribose <=> ADP + D-Ribose 5-phosphate (R01051, EC 2.7.1.15). Catalysed by ribokinase: NT08PM_1182.
- ADP-ribose <=> D-Ribose 5-phosphate. ADP-ribose + H2O <=> AMP + D-Ribose 5-phosphate (R01054, EC 3.6.1.13, 3.6.1.-). Catalysed by ADP-ribose diphosphatase: NT08PM_0207; ADP compounds hydrolase: NT08PM_1871.
- Butanal <=> Butanoyl-CoA. Butanal + CoA + NAD+ <=> Butanoyl-CoA + NADH + H+ (R01172, EC 1.2.1.10). Catalysed by acetaldehyde dehydrogenase / alcohol dehydrogenase: NT08PM_1773.
- O-Acetyl-L-homoserine <=> L-Homocysteine. O-Acetyl-L-homoserine + Hydrogen sulfide <=> L-Homocysteine + Acetate (R01287, EC 2.5.1.49). Catalysed by O-acetylhomoserine (thiol)-lyase: NT08PM_0533.
- Acyl-[acyl-carrier protein] <=> trans-2,3-Dehydroacyl-[acyl-carrier protein]. Acyl-[acyl-carrier protein] + NADP+ <=> trans-2,3-Dehydroacyl-[acyl-carrier protein] + NADPH + H+ (R01404, EC 1.3.1.10). Catalysed by enoyl-[acyl-carrier protein] reductase I: NT08PM_1150.
- 5-Methylcytosine <=> Thymine. 5-Methylcytosine + H2O <=> Thymine + Ammonia (R01411, EC 3.5.4.1). Catalysed by cytosine/creatinine deaminase: NT08PM_0735.
- D-Xylose <=> D-Xylulose (R01432, EC 5.3.1.5). Catalysed by xylose isomerase: NT08PM_1675.
- Deoxycytidine <=> dCMP. dCMP + H2O <=> Deoxycytidine + Orthophosphate (R01664, EC 3.1.3.5, 3.1.3.89, 3.1.3.-). Catalysed by 5'/3'-nucleotidase: NT08PM_1948; 5'-deoxynucleotidase: NT08PM_0522; pyrimidine 5'-nucleotidase: NT08PM_1514; 5'-nucleotidase / UDP-sugar diphosphatase: NT08PM_2274.
- (R)-S-Lactoylglutathione <=> (R)-Lactate. (R)-S-Lactoylglutathione + H2O <=> Glutathione + (R)-Lactate (R01736, EC 3.1.2.6). Catalysed by hydroxyacylglutathione hydrolase: NT08PM_0584, NT08PM_1053.
- O-Acetyl-L-homoserine <=> L-Homoserine. Acetyl-CoA + L-Homoserine <=> CoA + O-Acetyl-L-homoserine (R01776, EC 2.3.1.31). Catalysed by homoserine O-acetyltransferase/O-succinyltransferase: NT08PM_0393.
- O-Acetyl-L-homoserine <=> L-Homocysteine. O-Acetyl-L-homoserine + Thiosulfate + Thioredoxin + H+ <=> L-Homocysteine + Sulfite + Thioredoxin disulfide + Acetate (R02026). Catalysed by cystathionine gamma-synthase: NT08PM_0235; O-acetylhomoserine (thiol)-lyase: NT08PM_0533.
- D-Mannitol 1-phosphate <=> D-Fructose 6-phosphate. D-Mannitol 1-phosphate + NAD+ <=> D-Fructose 6-phosphate + NADH + H+ (R00758, EC 1.1.1.17). Catalysed by mannitol-1-phosphate 5-dehydrogenase: NT08PM_0160.
- Arachidonate <=> Phosphatidylcholine. Phosphatidylcholine + H2O <=> 1-Acyl-sn-glycero-3-phosphocholine + Arachidonate (R01317, EC 3.1.1.4). Catalysed by phospholipase A1/A2: NT08PM_1740.
- Nicotinamide-beta-riboside <=> Nicotinamide. Nicotinamide-beta-riboside + Orthophosphate <=> Nicotinamide + alpha-D-Ribose 1-phosphate (R02294, EC 2.4.2.1). Catalysed by purine-nucleoside phosphorylase: NT08PM_2174.
- Nicotinamide-beta-riboside <=> Nicotinamide D-ribonucleotide. Nicotinamide D-ribonucleotide + H2O <=> Nicotinamide-beta-riboside + Orthophosphate (R02323, EC 3.1.3.5). Catalysed by 5'/3'-nucleotidase: NT08PM_1948; 5'-nucleotidase / UDP-sugar diphosphatase: NT08PM_2274.
- Nicotinamide D-ribonucleotide <=> NAD+. NAD+ + H2O <=> AMP + Nicotinamide D-ribonucleotide (R00103, EC 3.6.1.22, 3.6.1.9). Catalysed by NAD+ diphosphatase: NT08PM_2089; nucleoside triphosphate diphosphatase: NT08PM_2180.
- Nicotinamide D-ribonucleotide <=> NAD+. ATP + Nicotinamide D-ribonucleotide <=> Diphosphate + NAD+ (R00137, EC 2.7.7.1). Catalysed by HTH-type transcriptional regulator, transcriptional repressor of NAD biosynthesis genes: NT08PM_1700.
- Nicotinamide D-ribonucleotide <=> Nicotinamide. Nicotinamide D-ribonucleotide + Diphosphate <=> Nicotinamide + 5-Phospho-alpha-D-ribose 1-diphosphate (R01271, EC 2.4.2.12). Catalysed by nicotinamide phosphoribosyltransferase: NT08PM_0228.
- Nicotinamide-beta-riboside <=> Nicotinamide D-ribonucleotide. ATP + Nicotinamide-beta-riboside <=> ADP + Nicotinamide D-ribonucleotide (R02324, EC 2.7.1.22). Catalysed by HTH-type transcriptional regulator, transcriptional repressor of NAD biosynthesis genes: NT08PM_1700.
- Deoxycytidine <=> Deoxyuridine. Deoxycytidine + H2O <=> Deoxyuridine + Ammonia (R02485, EC 3.5.4.5). Catalysed by cytidine deaminase: NT08PM_1067.
- Deoxyuridine <=> dUMP. ATP + Deoxyuridine <=> ADP + dUMP (R02099, EC 2.7.1.21). Catalysed by thymidine kinase: NT08PM_2230.
- Deoxyuridine <=> dUMP. dUMP + H2O <=> Deoxyuridine + Orthophosphate (R02102, EC 3.1.3.5, 3.1.3.89, 3.1.3.-). Catalysed by 5'/3'-nucleotidase: NT08PM_1948; 5'-deoxynucleotidase: NT08PM_0522; pyrimidine 5'-nucleotidase: NT08PM_1514; 5'-nucleotidase / UDP-sugar diphosphatase: NT08PM_2274.
- Deoxyuridine <=> Uracil. Deoxyuridine + Orthophosphate <=> Uracil + 2-Deoxy-D-ribose 1-phosphate (R02484, EC 2.4.2.3, 2.4.2.1). Catalysed by uridine phosphorylase: NT08PM_1906; purine-nucleoside phosphorylase: NT08PM_2174.
- (R)-S-Lactoylglutathione <=> Methylglyoxal. (R)-S-Lactoylglutathione <=> Glutathione + Methylglyoxal (R02530, EC 4.4.1.5). Catalysed by lactoylglutathione lyase: NT08PM_0244.
- Mannitol <=> D-Mannitol 1-phosphate. Protein N(pi)-phospho-L-histidine + Mannitol <=> Protein histidine + D-Mannitol 1-phosphate (R02704, EC 2.7.1.197). Catalysed by mannitol PTS system EIICBA or EIICB component: NT08PM_0161.
- beta-D-Fructose 6-phosphate <=> alpha-D-Glucose 6-phosphate. alpha-D-Glucose 6-phosphate <=> beta-D-Fructose 6-phosphate (R02740, EC 5.3.1.9). Catalysed by glucose-6-phosphate isomerase: NT08PM_0898.
- 2-Deoxy-D-ribose 5-phosphate <=> D-Glyceraldehyde 3-phosphate. 2-Deoxy-D-ribose 5-phosphate <=> D-Glyceraldehyde 3-phosphate + Acetaldehyde (R01066, EC 4.1.2.4). Catalysed by deoxyribose-phosphate aldolase: NT08PM_2114.
- 2-Deoxy-D-ribose 5-phosphate <=> Deoxyribose. 2-Deoxy-D-ribose 5-phosphate + ADP <=> Deoxyribose + ATP (R02750, EC 2.7.1.15). Catalysed by ribokinase: NT08PM_1182.
- 3-Oxoacyl-[acyl-carrier protein] <=> (3R)-3-Hydroxyacyl-[acyl-carrier protein]. (3R)-3-Hydroxyacyl-[acyl-carrier protein] + NADP+ <=> 3-Oxoacyl-[acyl-carrier protein] + NADPH + H+ (R02767, EC 1.1.1.100). Catalysed by 3-oxoacyl-[acyl-carrier protein] reductase: NT08PM_1479.
- (3R)-3-Hydroxyacyl-[acyl-carrier protein] <=> trans-2,3-Dehydroacyl-[acyl-carrier protein]. (3R)-3-Hydroxyacyl-[acyl-carrier protein] <=> trans-2,3-Dehydroacyl-[acyl-carrier protein] + H2O (R10208, EC 4.2.1.59). Catalysed by 3-hydroxyacyl-[acyl-carrier protein] dehydratase / trans-2-decenoyl-[acyl-carrier protein] isomerase: NT08PM_0822; 3-hydroxyacyl-[acyl-carrier-protein] dehydratase: NT08PM_1412.
- UDP-N-acetylmuramoyl-L-alanine <=> UDP-N-acetylmuramoyl-L-alanyl-D-glutamate. ATP + UDP-N-acetylmuramoyl-L-alanine + D-Glutamate <=> ADP + Orthophosphate + UDP-N-acetylmuramoyl-L-alanyl-D-glutamate (R02783, EC 6.3.2.9). Catalysed by UDP-N-acetylmuramoylalanine--D-glutamate ligase: NT08PM_1195.
- UDP-N-acetylmuramoyl-L-alanyl-gamma-D-glutamyl-L-lysine <=> UDPMurNAc(oyl-L-Ala-D-gamma-Glu-L-Lys-D-Ala-D-Ala). ATP + UDP-N-acetylmuramoyl-L-alanyl-gamma-D-glutamyl-L-lysine + D-Alanyl-D-alanine <=> ADP + Orthophosphate + UDPMurNAc(oyl-L-Ala-D-gamma-Glu-L-Lys-D-Ala-D-Ala) (R04573, EC 6.3.2.10). Catalysed by UDP-N-acetylmuramoyl-tripeptide--D-alanyl-D-alanine ligase: NT08PM_1197.
- UDPMurNAc(oyl-L-Ala-D-gamma-Glu-L-Lys-D-Ala-D-Ala) <=> MurAc(oyl-L-Ala-D-gamma-Glu-L-Lys-D-Ala-D-Ala)-diphospho-undecaprenol. UDPMurNAc(oyl-L-Ala-D-gamma-Glu-L-Lys-D-Ala-D-Ala) + di-trans,poly-cis-Undecaprenyl phosphate <=> UMP + MurAc(oyl-L-Ala-D-gamma-Glu-L-Lys-D-Ala-D-Ala)-diphospho-undecaprenol (R05629, EC 2.7.8.13). Catalysed by phospho-N-acetylmuramoyl-pentapeptide-transferase: NT08PM_1196.
- MurAc(oyl-L-Ala-D-gamma-Glu-L-Lys-D-Ala-D-Ala)-diphospho-undecaprenol <=> Undecaprenyl-diphospho-N-acetylmuramoyl-(N-acetylglucosamine)-L-alanyl-gamma-D-glutamyl-L-lysyl-D-alanyl-D-alanine. MurAc(oyl-L-Ala-D-gamma-Glu-L-Lys-D-Ala-D-Ala)-diphospho-undecaprenol + UDP-N-acetyl-alpha-D-glucosamine <=> Undecaprenyl-diphospho-N-acetylmuramoyl-(N-acetylglucosamine)-L-alanyl-gamma-D-glutamyl-L-lysyl-D-alanyl-D-alanine + UDP (R05662, EC 2.4.1.227). Catalysed by UDP-N-acetylglucosamine--N-acetylmuramyl-(pentapeptide) pyrophosphoryl-undecaprenol N-acetylglucosamine transferase: NT08PM_1193.
- XTP <=> Xanthosine 5'-phosphate. XTP + H2O <=> Xanthosine 5'-phosphate + Diphosphate (R02720, EC 3.6.1.66). Catalysed by XTP/dITP diphosphohydrolase: NT08PM_2001.
- Pantetheine <=> Pantetheine 4'-phosphate. ATP + Pantetheine <=> ADP + Pantetheine 4'-phosphate (R02971, EC 2.7.1.33). Catalysed by type I pantothenate kinase: NT08PM_1645.
- UDP-N-acetylmuramoyl-L-alanine <=> UDP-N-acetylmuramate. ATP + UDP-N-acetylmuramate + L-Alanine <=> ADP + Orthophosphate + UDP-N-acetylmuramoyl-L-alanine (R03193, EC 6.3.2.8). Catalysed by UDP-N-acetylmuramate--alanine ligase: NT08PM_1192.
- O-Acetyl-L-homoserine <=> L-Cystathionine. O-Acetyl-L-homoserine + L-Cysteine <=> L-Cystathionine + Acetate (R03217, EC 2.5.1.48). Catalysed by cystathionine gamma-synthase: NT08PM_0235.
- 3-Hydroxyphenylacetate <=> 3,4-Dihydroxyphenylacetate. 3-Hydroxyphenylacetate + Oxygen + NADH + H+ <=> 3,4-Dihydroxyphenylacetate + NAD+ + H2O (R03299, EC 1.14.14.9). Catalysed by 4-hydroxyphenylacetate 3-monooxygenase: NT08PM_1850; flavin reductase (NADH): NT08PM_1849.
- 2',3'-Cyclic AMP <=> 3'-AMP. 2',3'-Cyclic AMP + H2O <=> 3'-AMP (R03537, EC 3.1.4.16). Catalysed by 2',3'-cyclic-nucleotide 2'-phosphodiesterase / 3'-nucleotidase: NT08PM_1394.
- 3'-AMP <=> Adenosine. 3'-AMP + H2O <=> Adenosine + Orthophosphate (R01562, EC 3.1.3.6). Catalysed by 2',3'-cyclic-nucleotide 2'-phosphodiesterase / 3'-nucleotidase: NT08PM_1394; 5'/3'-nucleotidase: NT08PM_1948.
- 2',3'-Cyclic UMP <=> 3'-UMP. 2',3'-Cyclic UMP + H2O <=> 3'-UMP (R03538, EC 3.1.4.16). Catalysed by 2',3'-cyclic-nucleotide 2'-phosphodiesterase / 3'-nucleotidase: NT08PM_1394.
- 3'-UMP <=> Uridine. 3'-UMP + H2O <=> Uridine + Orthophosphate (R01877, EC 3.1.3.6). Catalysed by 2',3'-cyclic-nucleotide 2'-phosphodiesterase / 3'-nucleotidase: NT08PM_1394; 5'/3'-nucleotidase: NT08PM_1948.
- Carbamate <=> Carbamoyl phosphate. ATP + Carbamate <=> ADP + Carbamoyl phosphate (R01395, EC 6.3.5.5). Catalysed by carbamoyl-phosphate synthase large subunit: NT08PM_1831; carbamoyl-phosphate synthase small subunit: NT08PM_1828.
- D-Allose 6-phosphate <=> D-Allulose 6-phosphate (R09030, EC 5.3.1.6). Catalysed by ribose 5-phosphate isomerase B: NT08PM_1978.
- Hydrogen selenide <=> Selenophosphoric acid. ATP + Hydrogen selenide + H2O <=> AMP + Selenophosphoric acid + Orthophosphate (R03595, EC 2.7.9.3). Catalysed by selenide, water dikinase: NT08PM_0473.
- Selenophosphoric acid <=> L-Selenocysteinyl-tRNA(Sec). L-Seryl-tRNA(Sec) + Selenophosphoric acid <=> L-Selenocysteinyl-tRNA(Sec) + Orthophosphate (R08219, EC 2.9.1.1). Catalysed by L-seryl-tRNA(Ser) seleniumtransferase: NT08PM_1628.
- Linoleate <=> Phosphatidylcholine. Phosphatidylcholine + H2O <=> 1-Acyl-sn-glycero-3-phosphocholine + Linoleate (R07064, EC 3.1.1.4). Catalysed by phospholipase A1/A2: NT08PM_1740.
- Glutaminyl-tRNA <=> L-Glutamine. ATP + L-Glutamine + tRNA(Gln) <=> AMP + Diphosphate + Glutaminyl-tRNA (R03652, EC 6.1.1.18). Catalysed by glutaminyl-tRNA synthetase: NT08PM_0775.
- Phylloquinone <=> Phylloquinol. Phylloquinone + NADH + H+ <=> Phylloquinol + NAD+ (R03816, EC 1.6.5.2). Catalysed by NAD(P)H dehydrogenase (quinone): NT08PM_0371.
- 2',3'-Cyclic CMP <=> 3'-CMP. 2',3'-Cyclic CMP + H2O <=> 3'-CMP (R03929, EC 3.1.4.16). Catalysed by 2',3'-cyclic-nucleotide 2'-phosphodiesterase / 3'-nucleotidase: NT08PM_1394.
- 3'-CMP <=> Cytidine. 3'-CMP + H2O <=> Cytidine + Orthophosphate (R02370, EC 3.1.3.6). Catalysed by 2',3'-cyclic-nucleotide 2'-phosphodiesterase / 3'-nucleotidase: NT08PM_1394; 5'/3'-nucleotidase: NT08PM_1948.
- GM3 <=> Lactosylceramide. Lactosylceramide + N-Acetylneuraminate <=> GM3 + H2O (R03491, EC 3.2.1.18). Catalysed by sialidase-1: NT08PM_0227, NT08PM_0612.
- L-Selenocysteine <=> L-Selenocystathionine. O-Phosphorylhomoserine + L-Selenocysteine <=> L-Selenocystathionine + Orthophosphate (R04944, EC 2.5.1.48). Catalysed by cystathionine gamma-synthase: NT08PM_0235.
- L-Selenocystathionine <=> Selenohomocysteine. L-Selenocystathionine + H2O <=> Selenohomocysteine + Ammonia + Pyruvate (R04941, EC 4.4.1.13). Catalysed by cysteine-S-conjugate beta-lyase: NT08PM_0469; cysteine-S-conjugate beta-lyase: NT08PM_1676.
- Selenohomocysteine <=> L-Selenomethionine. Selenohomocysteine + 5-Methyltetrahydropteroyltri-L-glutamate <=> L-Selenomethionine + Tetrahydropteroyltri-L-glutamate (R09365, EC 2.1.1.14). Catalysed by 5-methyltetrahydropteroyltriglutamate--homocysteine methyltransferase: NT08PM_0894.
- L-Selenomethionine <=> Selenomethionyl-tRNA(Met). ATP + L-Selenomethionine + tRNA(Met) <=> AMP + Diphosphate + Selenomethionyl-tRNA(Met) (R04773, EC 6.1.1.10). Catalysed by methionyl-tRNA synthetase: NT08PM_1015.
- L-Selenocysteine <=> L-Selenocystathionine. O-Succinyl-L-homoserine + L-Selenocysteine <=> L-Selenocystathionine + Succinate (R04946, EC 2.5.1.48). Catalysed by cystathionine gamma-synthase: NT08PM_0235.
- 2',3'-Cyclic GMP <=> Guanosine 3'-phosphate. 2',3'-Cyclic GMP + H2O <=> Guanosine 3'-phosphate (R05135, EC 3.1.4.16). Catalysed by 2',3'-cyclic-nucleotide 2'-phosphodiesterase / 3'-nucleotidase: NT08PM_1394.
- Guanosine 3'-phosphate <=> Guanosine. Guanosine 3'-phosphate + H2O <=> Guanosine + Orthophosphate (R02148, EC 3.1.3.6). Catalysed by 2',3'-cyclic-nucleotide 2'-phosphodiesterase / 3'-nucleotidase: NT08PM_1394; 5'/3'-nucleotidase: NT08PM_1948.
- trans-3-Chloroallyl aldehyde <=> trans-3-Chloro-2-propene-1-ol. trans-3-Chloro-2-propene-1-ol + NAD+ <=> trans-3-Chloroallyl aldehyde + NADH + H+ (R05233, EC 1.1.1.1). Catalysed by acetaldehyde dehydrogenase / alcohol dehydrogenase: NT08PM_1773.
- cis-3-Chloroallyl aldehyde <=> cis-3-Chloro-2-propene-1-ol. cis-3-Chloro-2-propene-1-ol + NAD+ <=> cis-3-Chloroallyl aldehyde + NADH + H+ (R05234, EC 1.1.1.1). Catalysed by acetaldehyde dehydrogenase / alcohol dehydrogenase: NT08PM_1773.
- D-Sorbitol <=> Sorbitol 6-phosphate. Protein N(pi)-phospho-L-histidine + D-Sorbitol <=> Protein histidine + Sorbitol 6-phosphate (R05820, EC 2.7.1.198). Catalysed by glucitol/sorbitol PTS system EIIA component: NT08PM_1439; glucitol/sorbitol PTS system EIIB component: NT08PM_1438; glucitol/sorbitol PTS system EIIC component: NT08PM_1437.
- Sorbitol 6-phosphate <=> D-Fructose 6-phosphate. Sorbitol 6-phosphate + NAD+ <=> D-Fructose 6-phosphate + NADH + H+ (R07133, EC 1.1.1.140). Catalysed by sorbitol-6-phosphate 2-dehydrogenase: NT08PM_1440.
- 1-(1-Alkenyl)-sn-glycero-3-phosphoethanolamine <=> O-1-Alk-1-enyl-2-acyl-sn-glycero-3-phosphoethanolamine. O-1-Alk-1-enyl-2-acyl-sn-glycero-3-phosphoethanolamine + H2O <=> 1-(1-Alkenyl)-sn-glycero-3-phosphoethanolamine + Carboxylate (R07379, EC 3.1.1.4). Catalysed by phospholipase A1/A2: NT08PM_1740.
- FADH2 <=> FAD. FADH2 + NAD+ <=> FAD + NADH + H+ (R09748, EC 1.5.1.36). Catalysed by flavin reductase (NADH): NT08PM_1849.
- Reduced riboflavin <=> Riboflavin. Reduced riboflavin + NAD+ <=> Riboflavin + NADH + H+ (R09750, EC 1.5.1.36). Catalysed by flavin reductase (NADH): NT08PM_1849.
- L-Allothreonine <=> L-2-Amino-3-oxobutanoic acid. L-Allothreonine + NADP+ <=> L-2-Amino-3-oxobutanoic acid + NADPH + H+ (R10851, EC 1.1.1.381). Catalysed by 3-hydroxy acid dehydrogenase / malonic semialdehyde reductase: NT08PM_0721.
- (S)-2-Aminobutanoate <=> 2-Oxobutanoate. (S)-2-Aminobutanoate + 2-Oxoglutarate <=> 2-Oxobutanoate + L-Glutamate (R10991, EC 2.6.1.42). Catalysed by branched-chain amino acid aminotransferase: NT08PM_0734.
- (S)-2-Aminobutanoate <=> gamma-L-Glutamyl-L-2-aminobutyrate. ATP + L-Glutamate + (S)-2-Aminobutanoate <=> ADP + Orthophosphate + gamma-L-Glutamyl-L-2-aminobutyrate (R10993, EC 6.3.2.2). Catalysed by glutamate---cysteine ligase: NT08PM_0177.
- H. pylori KDO2-lipid IVA <=> Stearoyl-KDO2-lipid IVA. Octadecanoyl-[acyl-carrier protein] + H. pylori KDO2-lipid IVA <=> Stearoyl-KDO2-lipid IVA + Acyl-carrier protein (R12193, EC 2.3.1.-). Catalysed by Kdo2-lipid IVA lauroyltransferase/acyltransferase: NT08PM_0373.
- Acyl-[acyl-carrier protein] <=> Acyl phosphate. Acyl-[acyl-carrier protein] + Orthophosphate <=> Acyl phosphate + Acyl-carrier protein (R12240, EC 2.3.1.274). Catalysed by phosphate acyltransferase: NT08PM_1482.
- Acyl-[acyl-carrier protein] + Malonyl-[acyl-carrier protein] <=> 3-Oxoacyl-[acyl-carrier protein] + CO2 + Acyl-carrier protein (R02768, EC 2.3.1.41). Catalysed by 3-oxoacyl-[acyl-carrier-protein] synthase I: NT08PM_0978.

Other genes on the map:
- NT08PM_1807: ATP synthase F0, A subunit [K02108]
- NT08PM_1809: ATP synthase F0, B subunit [K02109]
- NT08PM_1808: ATP synthase C chain [K02110]
- NT08PM_1811: ATP synthase F1, alpha subunit [K02111; EC 7.1.2.2, 7.2.2.1]
- NT08PM_1813: ATP synthase F1, beta subunit [K02112; EC 7.1.2.2, 7.2.2.1]
- NT08PM_1810: ATP synthase F1, delta subunit [K02113]
- NT08PM_1814: ATP synthase F1, epsilon subunit [K02114]
- NT08PM_1812: ATP synthase F1, gamma subunit [K02115]
- NT08PM_0383: glucosamine-6-phosphate isomerase [K02564; EC 3.5.99.6]
- NT08PM_1551: lipopolysaccharide heptosyltransferase I [K02841; EC 2.4.99.23]
- NT08PM_1550: lipopolysaccharide heptosyltransferase II [K02843; EC 2.4.99.24]
- NT08PM_1532: RfaL protein [K02847; EC 2.4.99.26]
- NT08PM_1603: trimethylamine-N-oxide reductase c-type cytochrome TorC [K03532]
- NT08PM_1601: chaperone protein TorD [K03533]
- NT08PM_1199: peptidoglycan synthetase FtsI [K03587; EC 3.4.16.4]
- NT08PM_0995: monofunctional biosynthetic peptidoglycan transglycosylase [K03814; EC 2.4.99.28]
- NT08PM_0859: penicillin-binding protein 1B [K05365; EC 2.4.99.28, 3.4.16.4]
- NT08PM_2236: penicillin-binding protein 1A (PBP-1a) (PBP1a) (Penicillin-bindingprotein A) [K05366; EC 2.4.99.28, 3.4.16.4]
- NT08PM_2237: penicillin-binding protein 1A (PBP-1a) (PBP1a) (Penicillin-bindingprotein A) [K05366; EC 2.4.99.28, 3.4.16.4]
- NT08PM_0654: penicillin-binding protein 1C [K05367; EC 2.4.99.28]
- NT08PM_1471: Pbp2 [K05515; EC 3.4.16.4]
- NT08PM_1468: penicillin-binding protein 5 [K07258; EC 3.4.16.4]
- NT08PM_0555: D-alanyl-D-alanine carboxypeptidase/D-alanyl-D-alanine-endopeptidase [K07259; EC 3.4.16.4, 3.4.21.-]
- NT08PM_0767: TorC protein [K07821]

Modules complete in this genome:
- Valine/isoleucine biosynthesis, pyruvate => valine / 2-oxobutanoate => isoleucine (M00019)
- Serine biosynthesis, glycerate-3P => serine (M00020)
- Cysteine biosynthesis, serine => cysteine (M00021)
- Shikimate pathway, phosphoenolpyruvate + erythrose-4P => chorismate (M00022)
- Tryptophan biosynthesis, chorismate => tryptophan (M00023)
- Riboflavin biosynthesis, plants and bacteria, GTP => riboflavin/FMN/FAD (M00125)
- Tetrahydrofolate biosynthesis, GTP => THF (M00126)
- Fumarate reductase, prokaryotes (M00150)
- Histidine biosynthesis, PRPP => histidine (M00026)
- Ornithine biosynthesis, glutamate => ornithine (M00028)
- De novo purine biosynthesis, PRPP + glutamine => IMP (M00048)
- Adenine ribonucleotide biosynthesis, IMP => ADP,ATP (M00049)
- Guanine ribonucleotide biosynthesis, IMP => GDP,GTP (M00050)
- Pyrimidine ribonucleotide biosynthesis, UMP => UDP/UTP,CDP/CTP (M00052)
- Deoxyribonucleotide biosynthesis, ADP/GDP/CDP/UDP => dATP/dGTP/dCTP/dUTP (M00053)
- beta-Oxidation, acyl-CoA synthesis (M00086)
- KDO2-lipid A biosynthesis, Raetz pathway, LpxL-LpxM type (M00060)
- CMP-KDO biosynthesis, ribulose-5P => CMP-KDO (M00063)
- ADP-LDmanHep biosynthesis, sedoheptulose-7P => ADP-LDmanHep (M00064)
- Citrate cycle, first carbon oxidation, oxaloacetate => 2-oxoglutarate (M00010)
- Citrate cycle, second carbon oxidation, 2-oxoglutarate => oxaloacetate (M00011)
- Glycolysis, core module involving three-carbon compounds (M00002)
- Gluconeogenesis, oxaloacetate => fructose-6P (M00003)
- Pentose phosphate pathway (Pentose phosphate cycle) (M00004)
- PRPP biosynthesis, ribose-5P => PRPP (M00005)
- Pentose phosphate pathway, oxidative phase, glucose-6P => ribulose-5P (M00006)
- Menaquinone biosynthesis, chorismate (+ polyprenyl-PP) => menaquinol (M00116)
- Ubiquinone biosynthesis, prokaryotes, chorismate (+ polyprenyl-PP) => ubiquinol (M00117)
- Pentose phosphate pathway, non-oxidative phase, fructose-6P => ribose-5P (M00007)
- Citrate cycle (TCA cycle, Krebs cycle) (M00009)
- Proline biosynthesis, glutamate => proline (M00015)
- Lysine biosynthesis, succinyl-DAP pathway, aspartate => lysine (M00016)
- Methionine biosynthesis, aspartate => homoserine => methionine (M00017)
- Threonine biosynthesis, aspartate => homoserine => threonine (M00018)
- Coenzyme A biosynthesis, pantothenate => CoA (M00120)
- Heme biosynthesis, plants and bacteria, glutamate => heme (M00121)
- Biotin biosynthesis, pimeloyl-ACP/CoA => biotin (M00123)
- Homoprotocatechuate degradation, homoprotocatechuate => 2-oxohept-3-enedioate (M00533)
- Ascorbate degradation, ascorbate => D-xylulose-5P (M00550)
- Galactose degradation, Leloir pathway, galactose => alpha-D-glucose-1P (M00632)
- UDP-Gal biosynthesis, Gal => UDP-Gal (M00554)
- Isoleucine biosynthesis, threonine => 2-oxobutanoate => isoleucine (M00570)
- Pimeloyl-ACP biosynthesis, BioC-BioH pathway, malonyl-ACP => pimeloyl-ACP (M00572)
- F-type ATPase, prokaryotes and chloroplasts (M00157)
- Phosphate acetyltransferase-acetate kinase pathway, acetyl-CoA => acetate (M00579)
- Leucine biosynthesis, 2-oxoisovalerate => 2-oxoisocaproate (M00432)
- Fatty acid biosynthesis, initiation (M00082)
- Fatty acid biosynthesis, elongation (M00083)
- CAM (Crassulacean acid metabolism), dark (M00168)
- Pyruvate oxidation, pyruvate => acetyl-CoA (M00307)
- Phosphatidylethanolamine (PE) biosynthesis, PA => PS => PE (M00093)
- Arginine biosynthesis, ornithine => arginine (M00844)
- Glycogen biosynthesis, glucose-1P => glycogen/starch (M00854)
- Lipoic acid biosynthesis, plants and bacteria, octanoyl-ACP => dihydrolipoyl-E2/H (M00881)
- Molybdenum cofactor biosynthesis, GTP => molybdenum cofactor (M00880)
- Pyrimidine deoxyribonucleotide biosynthesis, UDP => dTTP (M00938)
- UDP-L-FucNAc biosynthesis, UDP-GlcNAc => UDP-L-FucNAc (M00923)
- Proline degradation, proline => glutamate (M00970)
- UDP-GlcNAc biosynthesis, prokaryotes, Fru-6P => UDP-GlcNAc (M00909)
- Pyridoxal phosphate biosynthesis, R5P + glyceraldehyde-3P + glutamine => pyridoxal-P (M00916)
- Thiamine salvage pathway, HMP/HET => TMP (M00899)
- UDP-MurNAc biosynthesis, Fru-6P => UDP-MurNAc (M00995)
- PreQ1 biosynthesis, GTP => 7-Aminomethyl-7-deazaguanine (M00988)

Related pathways:
- Glycolysis / Gluconeogenesis; Citrate cycle (TCA cycle); Pentose phosphate pathway; Pentose and glucuronate interconversions; Fructose and mannose metabolism; Galactose metabolism; Ascorbate and aldarate metabolism; Fatty acid biosynthesis; Fatty acid degradation; Ubiquinone and other terpenoid-quinone biosynthesis; Oxidative phosphorylation; Arginine biosynthesis; Purine metabolism; Pyrimidine metabolism; Alanine, aspartate and glutamate metabolism; Glycine, serine and threonine metabolism; Monobactam biosynthesis; Cysteine and methionine metabolism; Valine, leucine and isoleucine degradation; Valine, leucine and isoleucine biosynthesis; Lysine biosynthesis; Lysine degradation; Arginine and proline metabolism; Carbapenem biosynthesis; Histidine metabolism; Tyrosine metabolism; Phenylalanine metabolism; Benzoate degradation; Tryptophan metabolism; Phenylalanine, tyrosine and tryptophan biosynthesis; Novobiocin biosynthesis; Taurine and hypotaurine metabolism; Selenocompound metabolism; Cyanoamino acid metabolism; D-Amino acid metabolism; Glutathione metabolism; Starch and sucrose metabolism; Other glycan degradation; Amino sugar and nucleotide sugar metabolism; Streptomycin biosynthesis; Lipopolysaccharide biosynthesis; O-Antigen nucleotide sugar biosynthesis; O-Antigen repeat unit biosynthesis; Exopolysaccharide biosynthesis; Peptidoglycan biosynthesis; Teichoic acid biosynthesis; Glycerolipid metabolism; Inositol phosphate metabolism; Glycerophospholipid metabolism; Ether lipid metabolism; alpha-Linolenic acid metabolism; Sphingolipid metabolism; Pyruvate metabolism; Chloroalkane and chloroalkene degradation; Naphthalene degradation; Aminobenzoate degradation; Glyoxylate and dicarboxylate metabolism; Propanoate metabolism; Butanoate metabolism; C5-Branched dibasic acid metabolism; One carbon pool by folate; Methane metabolism; Carbon fixation by Calvin cycle; Other carbon fixation pathways; Thiamine metabolism; Riboflavin metabolism; Vitamin B6 metabolism; Nicotinate and nicotinamide metabolism; Pantothenate and CoA biosynthesis; Biotin metabolism; Lipoic acid metabolism; Folate biosynthesis; Porphyrin metabolism; Terpenoid backbone biosynthesis; Nitrogen metabolism; Sulfur metabolism; Biosynthesis of various antibiotics; Biosynthesis of various plant secondary metabolites; Biosynthesis of unsaturated fatty acids
